SRR9222348.asm1 (Gibbons-Lab/2021_microbiome_course_data): Arginine and proline metabolism
Organism: an organism or community that the file does not name
38 reactions and 28 genes.
The model file names no subsystems; reactions are grouped by the subsystem or pathway that their identifiers have in BiGG, VMH, KEGG or MetaCyc, so a group may be only a fragment of its pathway.

1. Acetylglutamate kinase (ACGK), EC 2.7.2.8
   N-Acetyl-L-glutamate + ATP -> N-Acetyl-L-glutamyl 5-phosphate + ADP  (cytosol)
   Genes: k141_237_40

2. N-acetyl-g-glutamyl-phosphate reductase (AGPR), EC 1.2.1.38
   N-Acetyl-L-glutamate 5-semialdehyde + NADP+ + Phosphate <-> N-Acetyl-L-glutamyl 5-phosphate + H+ + NADPH  (cytosol)
   Genes: k141_1171_171

3. Acetylornithine transaminase (ACOTA), EC 2.6.1.11
   N2-Acetyl-L-ornithine + 2-Oxoglutarate <-> N-Acetyl-L-glutamate 5-semialdehyde + L-Glutamate  (cytosol)
   Genes: k141_1026_9 or k141_1171_170

4. N-acetylornithine deacetylase (NACODA)
   N-Acetyl-L-glutamate 5-semialdehyde + H2O -> Acetate + L-Glutamate 5-semialdehyde  (cytosol)
   Genes: k141_119_7

5. L-glutamate 5-semialdehyde dehydratase (spontaneous) (G5SADs)
   L-Glutamate 5-semialdehyde -> 1-Pyrroline-5-carboxylate + H2O + H+  (cytosol)
   Genes: none (spontaneous)

6. 1-pyrroline-5-carboxylate dehydrogenase (P5CD), EC 1.2.1.88, 1.5.1.12
   1-Pyrroline-5-carboxylate + 2 H2O + NAD+ -> L-Glutamate + H+ + NADH  (cytosol)
   Genes: k141_1171_160

7. Glutamate 5-kinase (GLU5K), EC 2.7.2.11
   ATP + L-Glutamate -> ADP + L-Glutamate 5-phosphate  (cytosol)
   Genes: k141_1171_155 or k141_1171_156

8. Glutamate-5-semialdehyde dehydrogenase (G5SD), EC 1.2.1.41
   L-Glutamate 5-phosphate + H+ + NADPH -> L-Glutamate 5-semialdehyde + NADP+ + Phosphate  (cytosol)
   Genes: k141_1171_155

9. Ornithine transaminase (ORNTA), EC 2.6.1.13
   2-Oxoglutarate + Ornithine <-> L-Glutamate 5-semialdehyde + L-Glutamate  (cytosol)
   Genes: k141_1026_9 or k141_1171_170

10. Glutamate 5 semialdehyde dehydrogenase (G5SD2), EC 1.2.1.41
   L-Glutamate 5-phosphate + H+ + NADH -> L-Glutamate 5-semialdehyde + NAD+ + Phosphate  (cytosol)
   Genes: k141_1171_155

11. Pyrroline-5-carboxylate reductase (P5CR), EC 1.5.1.2
   1-Pyrroline-5-carboxylate + 2 H+ + NADPH -> NADP+ + L-Proline  (cytosol)
   Genes: k141_1171_163

12. Ornithine cyclodeaminase (ORNCD), EC 4.3.1.12
   Ornithine <-> Ammonium + L-Proline  (cytosol)
   Genes: k141_23_134

13. Proline oxidase  L proline  NAD (PRO1x), EC 1.5.1.2, 1.5.99.8
   NAD+ + L-Proline -> 1-Pyrroline-5-carboxylate + 2 H+ + NADH  (cytosol)
   Genes: k141_1171_161

14. Pyrroline-5-carboxylate reductase(nadh) (P5CRx), EC 1.5.1.2, 1.5.99.8
   1-Pyrroline-5-carboxylate + 2 H+ + NADH -> NAD+ + L-Proline  (cytosol)
   Genes: k141_1171_163

15. Proline dehydrogenase (PROD2), EC 1.5.-.-, 1.5.99.8
   FAD + L-Proline -> 1-Pyrroline-5-carboxylate + FADH2 + H+  (cytosol)
   Genes: k141_1171_160

16. Aminopeptidase (pro-gly) (AMPTASEPG)
   H2O + L-Prolinylglycine -> Glycine + L-Proline  (cytosol)
   Genes: k141_191_52

17. Arginine decarboxylase (ARGDCpp), EC 4.1.1.19
   L-Arginine + H+ -> Agmatine + CO2  (periplasm)
   Genes: k141_237_97

18. Carbamoyl-phosphate synthase (glutamine-hydrolysing) (CBPS), EC 6.3.5.5
   2 ATP + L-Glutamine + H2O + Bicarbonate -> 2 ADP + Carbamoyl phosphate + L-Glutamate + 2 H+ + Phosphate  (cytosol)
   Genes: k141_110_15 or k141_333_348 or k141_333_349 or k141_644_2 or (k141_110_15 and k141_333_348) or (k141_333_348 and k141_333_349) or (k141_333_349 and k141_479_71)

19. Ornithine carbamoyltransferase (OCBT), EC 2.1.3.3
   Carbamoyl phosphate + Ornithine <-> L-Citrulline + H+ + Phosphate  (cytosol)
   Genes: k141_1171_154

20. Argininosuccinate synthase (ARGSS), EC 6.3.4.5
   L-Aspartate + ATP + L-Citrulline -> AMP + N(omega)-(L-Arginino)succinate + H+ + Diphosphate  (cytosol)
   Genes: k141_1171_172 or k141_646_2

21. Argininosuccinate lyase (ARGSL), EC 4.3.2.1
   N(omega)-(L-Arginino)succinate <-> L-Arginine + Fumarate  (cytosol)
   Genes: k141_646_2

22. Arginine decarboxylase (ARGDC), EC 4.1.1.19
   L-Arginine + H+ -> Agmatine + CO2  (cytosol)
   Genes: k141_237_97

23. Agmatinase (AGMT), EC 3.5.3.11
   Agmatine + H2O -> Putrescine + Urea  (cytosol)
   Genes: k141_1026_10

24. Putrescine Transaminase (PTRCTA), EC 2.6.1.29, 2.6.1.82
   2-Oxoglutarate + Putrescine -> 4-Aminobutanal + L-Glutamate  (cytosol)
   Genes: k141_237_47

25. Aminobutyraldehyde dehydrogenase (ABUTD), EC 1.2.1.-, 1.2.1.19, 1.2.1.3
   4-Aminobutanal + H2O + NAD+ -> 4-Aminobutanoate + 2 H+ + NADH  (cytosol)
   Genes: k141_1171_160 or k141_333_76

26. 4-aminobutyrate transaminase (ABTA), EC 2.6.1.19
   4-Aminobutanoate + 2-Oxoglutarate -> L-Glutamate + Succinic semialdehyde  (cytosol)
   Genes: k141_1026_9 or k141_237_47

27. Succinate-semialdehyde dehydrogenase (NAD) (SSALx), EC 1.2.1.16, 1.2.1.24
   H2O + NAD+ + Succinic semialdehyde -> 2 H+ + NADH + Succinate  (cytosol)
   Genes: k141_333_76

28. Succinate-semialdehyde dehydrogenase (NADP) (SSALy), EC 1.2.1.16, 1.2.1.79
   H2O + NADP+ + Succinic semialdehyde -> 2 H+ + NADPH + Succinate  (cytosol)
   Genes: k141_333_76

29. L Arginine pyruvate transaminase (ARUH), EC 2.6.1.84
   L-Arginine + Pyruvate <-> 2-Oxoarginine + L-Alanine  (cytosol)
   Genes: k141_187_41

30. L hydroxyproline reductase  NADP (HPROb), EC 1.5.1.12, 1.5.1.2
   L 1 Pyrroline 3 hydroxy 5 carboxylate + 2 H+ + NADPH <-> Trans 4 Hydroxy L proline + NADP+  (cytosol)
   Genes: k141_1171_163

31. 5-methylthioribose kinase (MTRK), EC 2.7.1.100
   5-Methylthio-D-ribose + ATP -> 5-Methylthio-5-deoxy-D-ribose 1-phosphate + ADP + H+  (cytosol)
   Genes: k141_479_91

32. 5-methylthioribose-1-phosphate isomerase (MTRI), EC 5.3.1.23
   5-Methylthio-5-deoxy-D-ribose 1-phosphate <-> 5-Methylthio-5-deoxy-D-ribulose 1-phosphate  (cytosol)
   Genes: k141_479_91

33. 5-Methylthio-5-deoxy-D-ribulose 1-phosphate dehydratase (MDRPD), EC 4.2.1.109
   5-Methylthio-5-deoxy-D-ribulose 1-phosphate -> 2,3-diketo-5-methylthio-1-phosphopentane + H2O  (cytosol)

34. Ornithine Decarboxylase (ORNDC), EC 4.1.1.17
   H+ + Ornithine -> CO2 + Putrescine  (cytosol)
   Genes: k141_57_71

35. L-1-pyrroline-3-hydroxy-5-carboxylate dehydrogenase (PHCD), EC 1.2.1.88, 1.5.1.12
   L 1 Pyrroline 3 hydroxy 5 carboxylate + 2 H2O + NAD+ -> L erythro 4 Hydroxyglutamate + H+ + NADH  (cytosol)

36. L erythro 4 Hydroxyglutamate2 oxoglutarate aminotransferase (EHGLAT), EC 2.6.1.23
   2-Oxoglutarate + L erythro 4 Hydroxyglutamate -> 4 Hydroxy 2 oxoglutarate + L-Glutamate  (cytosol)
   Genes: k141_187_41 or k141_57_68

37. PY5CCR
   L 1 Pyrroline 3 hydroxy 5 carboxylate + NADH + 2 H+ -> Trans 4 Hydroxy L proline + NAD+  (cytosol)
   Genes: k141_1171_163

38. PY5CCR2
   L 1 Pyrroline 3 hydroxy 5 carboxylate + NADPH + 2 H+ -> Trans 4 Hydroxy L proline + NADP+  (cytosol)
   Genes: k141_1171_163

Genes: k141_1026_9, k141_237_47, k141_1171_160, k141_333_76, k141_237_40, k141_1171_170, k141_1026_10, k141_1171_171, k141_191_52, k141_237_97, k141_646_2, k141_1171_172, k141_187_41, k141_110_15, k141_333_348, k141_333_349, k141_644_2, k141_479_71, k141_57_68, k141_1171_155, k141_1171_156, k141_1171_163, k141_479_91, k141_119_7, k141_1171_154, k141_23_134, k141_57_71, k141_1171_161